A KEGG organism pathway
Organism: Prochlorococcus marinus subsp. pastoris CCMP1986 (Prokaryotes > Bacteria > Cyanobacteriota > Prochlorococcus)
Genes are placed on KEGG's reference pathway by orthology. The organism may not use every step.

Interactions and regulation (reference wiring, genes placed by orthology)
- Orthophosphate is linked to the complex of PMM0725 [pstB] + pstA + pstC + PMM0710 [pstS] (relation type not given).
- Nitrate/Nitrite/Cyanate is linked to the complex of PMM0372 [nrtC] + PMM0371 [nrtB] + PMM0370 [nrtA] (relation type not given).
- Orthophosphoric monoester is linked to the complex of PMM0672 [phnC] + PMM0671 [phnE] + PMM0673 [phnD] (relation type not given).
- Fe3+ is linked to the complex of futC + futB + futA (relation type not given).
- Lipopolysaccharide is linked to the complex of PMM0764 [lptB] + PMM1386 [lptG] (relation type not given).
- Urea is linked to the complex of urtE + urtD + urtC + urtB + urtA (relation type not given).
- Phospholipid is linked to the complex of PMM0290 [mlaF] + PMM1324 [mlaE] + PMM0289 [mlaD] (relation type not given).
- Manganese is linked to the complex of PMM0602 [mntA] + PMM0603 [mntB] + PMM0601 [mntC] (relation type not given).
- Biotin is linked to PMM0914 [bioY] (relation type not given).
- Biotin is linked to the complex of PMM0392 [ecfT] + PMM0125 [ecfA1] + PMM0914 [bioY] + PMM0666 [ecfA2] (relation type not given).

Genes
- PMM0370: putative cyanate ABC transporter, substrate binding protein [K15576]
- PMM0371: putative cyanate ABC transporter [K15577]
- PMM0372: putative cyanate ABC transporter [K15578; EC 7.3.2.4]
- futA (PMM1164): putative iron ABC transporter, substrate binding protein [K02012]
- futB (PMM0489): putative iron ABC transporter [K02011]
- futC (PMM0803): ABC transporter, ATP binding component, possibly iron transporter [K02010; EC 7.2.2.7]
- PMM0289: possible ABC transporter [K02067]
- PMM1324: possible transporter, membrane component [K02066]
- PMM0290: possible ABC transporter, ATP binding component [K02065]
- PMM0710: ABC transporter, substrate binding protein, phosphate [K02040]
- pstC (PMM0723): putative phosphate ABC transporter [K02037]
- pstA (PMM0724): putative phosphate ABC transporter [K02038]
- PMM0725: putative phosphate ABC transporter, ATP binding subunit [K02036; EC 7.3.2.1]
- PMM0673: Putative phosphonate binding protein for ABC transporter [K02044]
- PMM0671: putative phosphonate ABC transporter [K02042]
- PMM0672: Putative phosphonate ABC transporter [K02041; EC 7.3.2.2]
- urtA (PMM0970): putative urea ABC transporter, substrate binding protein [K11959]
- urtB (PMM0971): putative urea ABC transporter [K11960]
- urtC (PMM0972): putative membrane protein of urea ABC transport system [K11961]
- urtD (PMM0973): putative ATP binding subunit of urea ABC transport system [K11962]
- urtE (PMM0974): Putative ATP-binding subunit of urea ABC transport system [K11963]
- PMM0601: ABC transporter, substrate binding protein, possibly Mn [K11601]
- PMM0603: ABC transporter component, possibly Mn transport [K11602]
- PMM0602: ABC transporter, ATP binding domain, possibly Mn transporter [K11603; EC 7.2.2.5]
- PMM0914: conserved hypothetical protein [K03523]
- PMM0392: possible cobalt transport protein [K16785]
- PMM0125: possible ABC transporter, ATP-binding component [K16786; EC 7.-.-.-]
- PMM0666: possible ABC transporter, ATP-binding component [K16787; EC 7.-.-.-]
- PMM1386: possible permease [K11720]
- PMM0764: possible ABC transporter, ATP binding component [K06861; EC 7.5.2.5]
- PMM0954: ABC transporter, multidrug efflux family [K18889]
- PMM0561: putative multidrug efflux ABC transporter [K18890]
- PMM0065: ABC transporter, ATP binding protein [K02471]

Name of this pathway: ABC transporters - Prochlorococcus marinus subsp. pastoris CCMP1986
KEGG pathway pmm02010
Class: Environmental Information Processing > Membrane transport
